# Cardiolipin Biosynthesis CL(i-14:0/15:0/19:0/a-21:0) (SMP0233051, PW234796)

Organism: Homo sapiens
Category: Metabolite Pathway / Metabolic

## Summary
Cardiolipin (CL) is an important component of the inner mitochondrial membrane where it constitutes about 20% of the total lipid composition. It is essential for the optimal function of numerous enzymes that are involved in mitochondrial energy metabolism (Wikipedia). Cardiolipin biosynthesis occurs mainly in the mitochondria, but there also exists an alternative synthesis route for CDP-diacylglycerol that takes place in the endoplasmic reticulum. This second route may supplement this pathway. All membrane-localized enzymes are coloured dark green in the image. First, dihydroxyacetone phosphate (or glycerone phosphate) from glycolysis is used by the cytosolic enzyme glycerol-3-phosphate dehydrogenase [NAD(+)] to synthesize sn-glycerol 3-phosphate. Second, the mitochondrial outer membrane enzyme glycerol-3-phosphate acyltransferase esterifies an acyl-group to the sn-1 position of sn-glycerol 3-phosphate to form 1-acyl-sn-glycerol 3-phosphate (lysophosphatidic acid or LPA). Third, the enzyme 1-acyl-sn-glycerol-3-phosphate acyltransferase converts LPA into phosphatidic acid (PA or 1,2-diacyl-sn-glycerol 3-phosphate) by esterifying an acyl-group to the sn-2 position of the glycerol backbone. PA is then transferred to the inner mitochondrial membrane to continue cardiolipin synthesis. Fourth, magnesium-dependent phosphatidate cytidylyltransferase catalyzes the conversion of PA into CDP-diacylglycerol. Fifth, CDP-diacylglycerol--glycerol-3-phosphate 3-phosphatidyltransferase synthesizes phosphatidylglycerophosphate (PGP). Sixth, phosphatidylglycerophosphatase and protein-tyrosine phosphatase dephosphorylates PGP to form phosphatidylglycerol (PG). Last, cardiolipin synthase catalyzes the synthesis of cardiolipin by transferring a phosphatidyl group from a second CDP-diacylglycerol to PG. It requires a divalent metal cation cofactor.

## Reactions among these elements
1. Dihydroxyacetone phosphate + NADH => Glycerol 3-phosphate + NAD; catalyst: Glycerol-3-phosphate dehydrogenase [NAD(+)], cytoplasmic (GPD1)
2. Isotetradecanoyl-CoA + Glycerol 3-phosphate => Coenzyme A + LysoPA(i-14:0/0:0); catalyst: Glycerol-3-phosphate acyltransferase (GPAM)

## Proteins
Glycerol-3-phosphate dehydrogenase [NAD(+)], cytoplasmic (GPD1, P21695); 1-Acyl-sn-glycerol-3-phosphate acyltransferase epsilon (AGPAT5, Q9NUQ2); Phosphatidate cytidylyltransferase 2 (CDS2, O95674); CDP-diacylglycerol--glycerol-3-phosphate 3-phosphatidyltransferase, mitochondrial (PGS1, Q32NB8); Phosphatidylglycerophosphatase and protein-tyrosine phosphatase 1 (PTPMT1, Q8WUK0); Cardiolipin synthase (CRLS1, Q9UJA2); Glycerol-3-phosphate acyltransferase

## Genes in the diagram
GPAM

## Metabolites
Coenzyme A; Cytidine monophosphate; Cytidine triphosphate; Dihydroxyacetone phosphate; Glycerol 3-phosphate; Hydrogen Ion; Isotetradecanoyl-CoA; LysoPA(i-14:0/0:0); NAD; NADH; Pentadecanoyl-CoA; PG(16:0/16:0); Phosphate; Pyrophosphate; Water

## References
PMID 16678169, PMID 21173190, PMID 22409430, PMID 18238778, PMID 24549054, PMID 7772607, PMID 14702039, PMID 17974005